Model Exported from COBRA Toolbox (emilpaulitz/PCM): Water-water cycle (part 81 of 206)
Organism: an organism or community that the file does not name
4779 reactions and 70 genes.

1874. photosystem II (PSII_h_EXP_2625), EC 1.10.3.9
   2 H2O, water [chloroplast] + 4 H+, proton [chloroplast] + 4 Photon [chloroplast] + 2 Plastoquinone-9 [chloroplast] + 0.00847227 prot_G00024 [chloroplast] + 0.00585607 prot_G00137 [chloroplast] + 0.00852701 prot_G00232 [chloroplast] + 0.0043989 prot_G00284 [chloroplast] + 0.00411388 prot_G00503 [chloroplast] + 0.00354605 prot_G00579 [chloroplast] + 0.0105973 prot_G00800 [chloroplast] + 0.00334461 prot_G00816 [chloroplast] + 0.00721216 prot_G01079 [chloroplast] + 0.0106965 prot_G01588 [chloroplast] + 0.0266649 prot_G01619 [chloroplast] + 0.0033811 prot_G01684 [chloroplast] + 0.0170967 prot_G01717 [chloroplast] + 0.0144323 prot_P56761 [chloroplast] + 0.00342562 prot_P56779 [chloroplast] + 0.00150243 prot_P56781 [chloroplast] + 0.0025454 prot_P56782 [chloroplast] + 0.00239724 prot_P56790 [chloroplast] + 0.00163125 prot_P60129 [chloroplast] + 0.00139477 prot_P61839 [chloroplast] + 0.00161446 prot_P62095 [chloroplast] + 0.00152104 prot_P62100 [chloroplast] + 0.00138054 prot_P62109 [chloroplast] + 0.00172321 prot_P62113 [chloroplast] -> O2, oxygen [chloroplast] + 4 H+, proton [thylakoidLumen] + 2 Plastoquinol-9 [chloroplast]
   Genes: ATTanz_1_CG10360 and ATTanz_1_CG10500 and ATTanz_1_CG11150 and ATTanz_1_CG11570 and ATTanz_1_1G15490 and ATTanz_1_1G42390 and ATTanz_1_1G59910 and ATTanz_1_1G70640 and ATTanz_1_2G14190 and ATTanz_1_2G29960 and ATTanz_1_3G30260 and ATTanz_1_3G46540 and ATTanz_1_4G28350 and AtCg00070 and AtCg00080 and AtCg00220 and AtCg00270 and AtCg00300 and AtCg00550 and AtCg00560 and AtCg00570 and AtCg00580 and AtCg00690 and AtCg00700

1875. photosystem II (PSII_h_EXP_2626), EC 1.10.3.9
   2 H2O, water [chloroplast] + 4 H+, proton [chloroplast] + 4 Photon [chloroplast] + 2 Plastoquinone-9 [chloroplast] + 0.00847227 prot_G00024 [chloroplast] + 0.00585607 prot_G00137 [chloroplast] + 0.00852701 prot_G00232 [chloroplast] + 0.0043989 prot_G00284 [chloroplast] + 0.00411388 prot_G00503 [chloroplast] + 0.00354605 prot_G00579 [chloroplast] + 0.0105973 prot_G00800 [chloroplast] + 0.00334461 prot_G00816 [chloroplast] + 0.00721216 prot_G01079 [chloroplast] + 0.0106965 prot_G01588 [chloroplast] + 0.0266649 prot_G01619 [chloroplast] + 0.0033811 prot_G01765 [chloroplast] + 0.0167511 prot_G01767 [chloroplast] + 0.0144323 prot_P56761 [chloroplast] + 0.00342562 prot_P56779 [chloroplast] + 0.00150243 prot_P56781 [chloroplast] + 0.0025454 prot_P56782 [chloroplast] + 0.00239724 prot_P56790 [chloroplast] + 0.00163125 prot_P60129 [chloroplast] + 0.00139477 prot_P61839 [chloroplast] + 0.00161446 prot_P62095 [chloroplast] + 0.00152104 prot_P62100 [chloroplast] + 0.00138054 prot_P62109 [chloroplast] + 0.00172321 prot_P62113 [chloroplast] -> O2, oxygen [chloroplast] + 4 H+, proton [thylakoidLumen] + 2 Plastoquinol-9 [chloroplast]
   Genes: ATTanz_1_CG10360 and ATTanz_1_CG10500 and ATTanz_1_CG11350 and ATTanz_1_CG11360 and ATTanz_1_1G15490 and ATTanz_1_1G42390 and ATTanz_1_1G59910 and ATTanz_1_1G70640 and ATTanz_1_2G14190 and ATTanz_1_2G29960 and ATTanz_1_3G30260 and ATTanz_1_3G46540 and ATTanz_1_4G28350 and AtCg00070 and AtCg00080 and AtCg00220 and AtCg00270 and AtCg00300 and AtCg00550 and AtCg00560 and AtCg00570 and AtCg00580 and AtCg00690 and AtCg00700

1876. photosystem II (PSII_h_EXP_2627), EC 1.10.3.9
   2 H2O, water [chloroplast] + 4 H+, proton [chloroplast] + 4 Photon [chloroplast] + 2 Plastoquinone-9 [chloroplast] + 0.00847227 prot_G00024 [chloroplast] + 0.00585607 prot_G00137 [chloroplast] + 0.00852701 prot_G00232 [chloroplast] + 0.0043989 prot_G00284 [chloroplast] + 0.00411388 prot_G00503 [chloroplast] + 0.00354605 prot_G00579 [chloroplast] + 0.0105973 prot_G00800 [chloroplast] + 0.00334461 prot_G00816 [chloroplast] + 0.00721216 prot_G01079 [chloroplast] + 0.0106965 prot_G01588 [chloroplast] + 0.0266649 prot_G01619 [chloroplast] + 0.0033811 prot_G01664 [chloroplast] + 0.0170967 prot_G01731 [chloroplast] + 0.0144323 prot_P56761 [chloroplast] + 0.00342562 prot_P56779 [chloroplast] + 0.00150243 prot_P56781 [chloroplast] + 0.0025454 prot_P56782 [chloroplast] + 0.00239724 prot_P56790 [chloroplast] + 0.00163125 prot_P60129 [chloroplast] + 0.00139477 prot_P61839 [chloroplast] + 0.00161446 prot_P62095 [chloroplast] + 0.00152104 prot_P62100 [chloroplast] + 0.00138054 prot_P62109 [chloroplast] + 0.00172321 prot_P62113 [chloroplast] -> O2, oxygen [chloroplast] + 4 H+, proton [thylakoidLumen] + 2 Plastoquinol-9 [chloroplast]
   Genes: ATTanz_1_CG10360 and ATTanz_1_CG10500 and ATTanz_1_CG11260 and ATTanz_1_CG11450 and ATTanz_1_1G15490 and ATTanz_1_1G42390 and ATTanz_1_1G59910 and ATTanz_1_1G70640 and ATTanz_1_2G14190 and ATTanz_1_2G29960 and ATTanz_1_3G30260 and ATTanz_1_3G46540 and ATTanz_1_4G28350 and AtCg00070 and AtCg00080 and AtCg00220 and AtCg00270 and AtCg00300 and AtCg00550 and AtCg00560 and AtCg00570 and AtCg00580 and AtCg00690 and AtCg00700

1877. photosystem II (PSII_h_EXP_2628), EC 1.10.3.9
   2 H2O, water [chloroplast] + 4 H+, proton [chloroplast] + 4 Photon [chloroplast] + 2 Plastoquinone-9 [chloroplast] + 0.00847227 prot_G00024 [chloroplast] + 0.00585607 prot_G00137 [chloroplast] + 0.00852701 prot_G00232 [chloroplast] + 0.0043989 prot_G00284 [chloroplast] + 0.00411388 prot_G00503 [chloroplast] + 0.00354605 prot_G00579 [chloroplast] + 0.0105973 prot_G00800 [chloroplast] + 0.00334461 prot_G00816 [chloroplast] + 0.00721216 prot_G01079 [chloroplast] + 0.0106965 prot_G01588 [chloroplast] + 0.0266649 prot_G01619 [chloroplast] + 0.0170967 prot_G01673 [chloroplast] + 0.0033811 prot_G01722 [chloroplast] + 0.0144323 prot_P56761 [chloroplast] + 0.00342562 prot_P56779 [chloroplast] + 0.00150243 prot_P56781 [chloroplast] + 0.0025454 prot_P56782 [chloroplast] + 0.00239724 prot_P56790 [chloroplast] + 0.00163125 prot_P60129 [chloroplast] + 0.00139477 prot_P61839 [chloroplast] + 0.00161446 prot_P62095 [chloroplast] + 0.00152104 prot_P62100 [chloroplast] + 0.00138054 prot_P62109 [chloroplast] + 0.00172321 prot_P62113 [chloroplast] -> O2, oxygen [chloroplast] + 4 H+, proton [thylakoidLumen] + 2 Plastoquinol-9 [chloroplast]
   Genes: ATTanz_1_CG10360 and ATTanz_1_CG10500 and ATTanz_1_CG11250 and ATTanz_1_CG11460 and ATTanz_1_1G15490 and ATTanz_1_1G42390 and ATTanz_1_1G59910 and ATTanz_1_1G70640 and ATTanz_1_2G14190 and ATTanz_1_2G29960 and ATTanz_1_3G30260 and ATTanz_1_3G46540 and ATTanz_1_4G28350 and AtCg00070 and AtCg00080 and AtCg00220 and AtCg00270 and AtCg00300 and AtCg00550 and AtCg00560 and AtCg00570 and AtCg00580 and AtCg00690 and AtCg00700

1878. photosystem II (PSII_h_EXP_2629), EC 1.10.3.9
   2 H2O, water [chloroplast] + 4 H+, proton [chloroplast] + 4 Photon [chloroplast] + 2 Plastoquinone-9 [chloroplast] + 0.00847227 prot_G00024 [chloroplast] + 0.00585607 prot_G00137 [chloroplast] + 0.00852701 prot_G00232 [chloroplast] + 0.0043989 prot_G00284 [chloroplast] + 0.00411388 prot_G00503 [chloroplast] + 0.00354605 prot_G00579 [chloroplast] + 0.0105973 prot_G00800 [chloroplast] + 0.00334461 prot_G00816 [chloroplast] + 0.00721216 prot_G01079 [chloroplast] + 0.0118793 prot_G01575 [chloroplast] + 0.0033811 prot_G01684 [chloroplast] + 0.0266649 prot_G01698 [chloroplast] + 0.0167511 prot_G01767 [chloroplast] + 0.0144323 prot_P56761 [chloroplast] + 0.00342562 prot_P56779 [chloroplast] + 0.00150243 prot_P56781 [chloroplast] + 0.0025454 prot_P56782 [chloroplast] + 0.00239724 prot_P56790 [chloroplast] + 0.00163125 prot_P60129 [chloroplast] + 0.00139477 prot_P61839 [chloroplast] + 0.00161446 prot_P62095 [chloroplast] + 0.00152104 prot_P62100 [chloroplast] + 0.00138054 prot_P62109 [chloroplast] + 0.00172321 prot_P62113 [chloroplast] -> O2, oxygen [chloroplast] + 4 H+, proton [thylakoidLumen] + 2 Plastoquinol-9 [chloroplast]
   Genes: ATTanz_1_CG10110 and ATTanz_1_CG10540 and ATTanz_1_CG11350 and ATTanz_1_CG11570 and ATTanz_1_1G15490 and ATTanz_1_1G42390 and ATTanz_1_1G59910 and ATTanz_1_1G70640 and ATTanz_1_2G14190 and ATTanz_1_2G29960 and ATTanz_1_3G30260 and ATTanz_1_3G46540 and ATTanz_1_4G28350 and AtCg00070 and AtCg00080 and AtCg00220 and AtCg00270 and AtCg00300 and AtCg00550 and AtCg00560 and AtCg00570 and AtCg00580 and AtCg00690 and AtCg00700

1879. photosystem II (PSII_h_EXP_263), EC 1.10.3.9
   2 H2O, water [chloroplast] + 4 H+, proton [chloroplast] + 4 Photon [chloroplast] + 2 Plastoquinone-9 [chloroplast] + 0.00847227 prot_G00024 [chloroplast] + 0.00585607 prot_G00137 [chloroplast] + 0.00852701 prot_G00232 [chloroplast] + 0.0043989 prot_G00284 [chloroplast] + 0.00411388 prot_G00503 [chloroplast] + 0.00354605 prot_G00579 [chloroplast] + 0.00334461 prot_G00816 [chloroplast] + 0.00721216 prot_G01079 [chloroplast] + 0.0106338 prot_G01365 [chloroplast] + 0.0106965 prot_G01588 [chloroplast] + 0.0170967 prot_G01731 [chloroplast] + 0.0033811 prot_G01765 [chloroplast] + 0.014829 prot_G01779 [chloroplast] + 0.0144323 prot_P56761 [chloroplast] + 0.00342562 prot_P56779 [chloroplast] + 0.00150243 prot_P56781 [chloroplast] + 0.0025454 prot_P56782 [chloroplast] + 0.00239724 prot_P56790 [chloroplast] + 0.00163125 prot_P60129 [chloroplast] + 0.00139477 prot_P61839 [chloroplast] + 0.00161446 prot_P62095 [chloroplast] + 0.00152104 prot_P62100 [chloroplast] + 0.00138054 prot_P62109 [chloroplast] + 0.00172321 prot_P62113 [chloroplast] -> O2, oxygen [chloroplast] + 4 H+, proton [thylakoidLumen] + 2 Plastoquinol-9 [chloroplast]
   Genes: ATTanz_1_CG10360 and ATTanz_1_CG10430 and ATTanz_1_CG11360 and ATTanz_1_CG11450 and ATTanz_1_1G15490 and ATTanz_1_1G42390 and ATTanz_1_1G59910 and ATTanz_1_1G70640 and ATTanz_1_2G14190 and ATTanz_1_2G29960 and ATTanz_1_3G30260 and ATTanz_1_4G28350 and ATTanz_1_5G66040 and AtCg00070 and AtCg00080 and AtCg00220 and AtCg00270 and AtCg00300 and AtCg00550 and AtCg00560 and AtCg00570 and AtCg00580 and AtCg00690 and AtCg00700

1880. photosystem II (PSII_h_EXP_2630), EC 1.10.3.9
   2 H2O, water [chloroplast] + 4 H+, proton [chloroplast] + 4 Photon [chloroplast] + 2 Plastoquinone-9 [chloroplast] + 0.00847227 prot_G00024 [chloroplast] + 0.00585607 prot_G00137 [chloroplast] + 0.00852701 prot_G00232 [chloroplast] + 0.0043989 prot_G00284 [chloroplast] + 0.00411388 prot_G00503 [chloroplast] + 0.00354605 prot_G00579 [chloroplast] + 0.0105973 prot_G00800 [chloroplast] + 0.00334461 prot_G00816 [chloroplast] + 0.00721216 prot_G01079 [chloroplast] + 0.0106965 prot_G01588 [chloroplast] + 0.0033811 prot_G01664 [chloroplast] + 0.0266649 prot_G01696 [chloroplast] + 0.0167511 prot_G01767 [chloroplast] + 0.0144323 prot_P56761 [chloroplast] + 0.00342562 prot_P56779 [chloroplast] + 0.00150243 prot_P56781 [chloroplast] + 0.0025454 prot_P56782 [chloroplast] + 0.00239724 prot_P56790 [chloroplast] + 0.00163125 prot_P60129 [chloroplast] + 0.00139477 prot_P61839 [chloroplast] + 0.00161446 prot_P62095 [chloroplast] + 0.00152104 prot_P62100 [chloroplast] + 0.00138054 prot_P62109 [chloroplast] + 0.00172321 prot_P62113 [chloroplast] -> O2, oxygen [chloroplast] + 4 H+, proton [thylakoidLumen] + 2 Plastoquinol-9 [chloroplast]
   Genes: ATTanz_1_CG10360 and ATTanz_1_CG10590 and ATTanz_1_CG11260 and ATTanz_1_CG11350 and ATTanz_1_1G15490 and ATTanz_1_1G42390 and ATTanz_1_1G59910 and ATTanz_1_1G70640 and ATTanz_1_2G14190 and ATTanz_1_2G29960 and ATTanz_1_3G30260 and ATTanz_1_3G46540 and ATTanz_1_4G28350 and AtCg00070 and AtCg00080 and AtCg00220 and AtCg00270 and AtCg00300 and AtCg00550 and AtCg00560 and AtCg00570 and AtCg00580 and AtCg00690 and AtCg00700

1881. photosystem II (PSII_h_EXP_2631), EC 1.10.3.9
   2 H2O, water [chloroplast] + 4 H+, proton [chloroplast] + 4 Photon [chloroplast] + 2 Plastoquinone-9 [chloroplast] + 0.00847227 prot_G00024 [chloroplast] + 0.00585607 prot_G00137 [chloroplast] + 0.00852701 prot_G00232 [chloroplast] + 0.0043989 prot_G00284 [chloroplast] + 0.00411388 prot_G00503 [chloroplast] + 0.00354605 prot_G00579 [chloroplast] + 0.0105973 prot_G00800 [chloroplast] + 0.00334461 prot_G00816 [chloroplast] + 0.00721216 prot_G01079 [chloroplast] + 0.0106965 prot_G01588 [chloroplast] + 0.0170967 prot_G01673 [chloroplast] + 0.0266649 prot_G01696 [chloroplast] + 0.0033811 prot_G01765 [chloroplast] + 0.0144323 prot_P56761 [chloroplast] + 0.00342562 prot_P56779 [chloroplast] + 0.00150243 prot_P56781 [chloroplast] + 0.0025454 prot_P56782 [chloroplast] + 0.00239724 prot_P56790 [chloroplast] + 0.00163125 prot_P60129 [chloroplast] + 0.00139477 prot_P61839 [chloroplast] + 0.00161446 prot_P62095 [chloroplast] + 0.00152104 prot_P62100 [chloroplast] + 0.00138054 prot_P62109 [chloroplast] + 0.00172321 prot_P62113 [chloroplast] -> O2, oxygen [chloroplast] + 4 H+, proton [thylakoidLumen] + 2 Plastoquinol-9 [chloroplast]
   Genes: ATTanz_1_CG10360 and ATTanz_1_CG10590 and ATTanz_1_CG11250 and ATTanz_1_CG11360 and ATTanz_1_1G15490 and ATTanz_1_1G42390 and ATTanz_1_1G59910 and ATTanz_1_1G70640 and ATTanz_1_2G14190 and ATTanz_1_2G29960 and ATTanz_1_3G30260 and ATTanz_1_3G46540 and ATTanz_1_4G28350 and AtCg00070 and AtCg00080 and AtCg00220 and AtCg00270 and AtCg00300 and AtCg00550 and AtCg00560 and AtCg00570 and AtCg00580 and AtCg00690 and AtCg00700

1882. photosystem II (PSII_h_EXP_2632), EC 1.10.3.9
   2 H2O, water [chloroplast] + 4 H+, proton [chloroplast] + 4 Photon [chloroplast] + 2 Plastoquinone-9 [chloroplast] + 0.00847227 prot_G00024 [chloroplast] + 0.00585607 prot_G00137 [chloroplast] + 0.00852701 prot_G00232 [chloroplast] + 0.0043989 prot_G00284 [chloroplast] + 0.00411388 prot_G00503 [chloroplast] + 0.00354605 prot_G00579 [chloroplast] + 0.0105973 prot_G00800 [chloroplast] + 0.00334461 prot_G00816 [chloroplast] + 0.00721216 prot_G01079 [chloroplast] + 0.0106965 prot_G01588 [chloroplast] + 0.0266649 prot_G01696 [chloroplast] + 0.0170967 prot_G01731 [chloroplast] + 0.0033811 prot_G01740 [chloroplast] + 0.0144323 prot_P56761 [chloroplast] + 0.00342562 prot_P56779 [chloroplast] + 0.00150243 prot_P56781 [chloroplast] + 0.0025454 prot_P56782 [chloroplast] + 0.00239724 prot_P56790 [chloroplast] + 0.00163125 prot_P60129 [chloroplast] + 0.00139477 prot_P61839 [chloroplast] + 0.00161446 prot_P62095 [chloroplast] + 0.00152104 prot_P62100 [chloroplast] + 0.00138054 prot_P62109 [chloroplast] + 0.00172321 prot_P62113 [chloroplast] -> O2, oxygen [chloroplast] + 4 H+, proton [thylakoidLumen] + 2 Plastoquinol-9 [chloroplast]
   Genes: ATTanz_1_CG10360 and ATTanz_1_CG10590 and ATTanz_1_CG11160 and ATTanz_1_CG11450 and ATTanz_1_1G15490 and ATTanz_1_1G42390 and ATTanz_1_1G59910 and ATTanz_1_1G70640 and ATTanz_1_2G14190 and ATTanz_1_2G29960 and ATTanz_1_3G30260 and ATTanz_1_3G46540 and ATTanz_1_4G28350 and AtCg00070 and AtCg00080 and AtCg00220 and AtCg00270 and AtCg00300 and AtCg00550 and AtCg00560 and AtCg00570 and AtCg00580 and AtCg00690 and AtCg00700

1883. photosystem II (PSII_h_EXP_2633), EC 1.10.3.9
   2 H2O, water [chloroplast] + 4 H+, proton [chloroplast] + 4 Photon [chloroplast] + 2 Plastoquinone-9 [chloroplast] + 0.00847227 prot_G00024 [chloroplast] + 0.00585607 prot_G00137 [chloroplast] + 0.00852701 prot_G00232 [chloroplast] + 0.0043989 prot_G00284 [chloroplast] + 0.00411388 prot_G00503 [chloroplast] + 0.00354605 prot_G00579 [chloroplast] + 0.0105973 prot_G00800 [chloroplast] + 0.00334461 prot_G00816 [chloroplast] + 0.00721216 prot_G01079 [chloroplast] + 0.0106965 prot_G01588 [chloroplast] + 0.0266649 prot_G01696 [chloroplast] + 0.0170967 prot_G01717 [chloroplast] + 0.0033811 prot_G01722 [chloroplast] + 0.0144323 prot_P56761 [chloroplast] + 0.00342562 prot_P56779 [chloroplast] + 0.00150243 prot_P56781 [chloroplast] + 0.0025454 prot_P56782 [chloroplast] + 0.00239724 prot_P56790 [chloroplast] + 0.00163125 prot_P60129 [chloroplast] + 0.00139477 prot_P61839 [chloroplast] + 0.00161446 prot_P62095 [chloroplast] + 0.00152104 prot_P62100 [chloroplast] + 0.00138054 prot_P62109 [chloroplast] + 0.00172321 prot_P62113 [chloroplast] -> O2, oxygen [chloroplast] + 4 H+, proton [thylakoidLumen] + 2 Plastoquinol-9 [chloroplast]
   Genes: ATTanz_1_CG10360 and ATTanz_1_CG10590 and ATTanz_1_CG11150 and ATTanz_1_CG11460 and ATTanz_1_1G15490 and ATTanz_1_1G42390 and ATTanz_1_1G59910 and ATTanz_1_1G70640 and ATTanz_1_2G14190 and ATTanz_1_2G29960 and ATTanz_1_3G30260 and ATTanz_1_3G46540 and ATTanz_1_4G28350 and AtCg00070 and AtCg00080 and AtCg00220 and AtCg00270 and AtCg00300 and AtCg00550 and AtCg00560 and AtCg00570 and AtCg00580 and AtCg00690 and AtCg00700

1884. photosystem II (PSII_h_EXP_2634), EC 1.10.3.9
   2 H2O, water [chloroplast] + 4 H+, proton [chloroplast] + 4 Photon [chloroplast] + 2 Plastoquinone-9 [chloroplast] + 0.00847227 prot_G00024 [chloroplast] + 0.00585607 prot_G00137 [chloroplast] + 0.00852701 prot_G00232 [chloroplast] + 0.0043989 prot_G00284 [chloroplast] + 0.00411388 prot_G00503 [chloroplast] + 0.00354605 prot_G00579 [chloroplast] + 0.0105973 prot_G00800 [chloroplast] + 0.00334461 prot_G00816 [chloroplast] + 0.00721216 prot_G01079 [chloroplast] + 0.0118793 prot_G01589 [chloroplast] + 0.0033811 prot_G01684 [chloroplast] + 0.0266649 prot_G01698 [chloroplast] + 0.0170967 prot_G01717 [chloroplast] + 0.0144323 prot_P56761 [chloroplast] + 0.00342562 prot_P56779 [chloroplast] + 0.00150243 prot_P56781 [chloroplast] + 0.0025454 prot_P56782 [chloroplast] + 0.00239724 prot_P56790 [chloroplast] + 0.00163125 prot_P60129 [chloroplast] + 0.00139477 prot_P61839 [chloroplast] + 0.00161446 prot_P62095 [chloroplast] + 0.00152104 prot_P62100 [chloroplast] + 0.00138054 prot_P62109 [chloroplast] + 0.00172321 prot_P62113 [chloroplast] -> O2, oxygen [chloroplast] + 4 H+, proton [thylakoidLumen] + 2 Plastoquinol-9 [chloroplast]
   Genes: ATTanz_1_CG10300 and ATTanz_1_CG10540 and ATTanz_1_CG11150 and ATTanz_1_CG11570 and ATTanz_1_1G15490 and ATTanz_1_1G42390 and ATTanz_1_1G59910 and ATTanz_1_1G70640 and ATTanz_1_2G14190 and ATTanz_1_2G29960 and ATTanz_1_3G30260 and ATTanz_1_3G46540 and ATTanz_1_4G28350 and AtCg00070 and AtCg00080 and AtCg00220 and AtCg00270 and AtCg00300 and AtCg00550 and AtCg00560 and AtCg00570 and AtCg00580 and AtCg00690 and AtCg00700

1885. photosystem II (PSII_h_EXP_2635), EC 1.10.3.9
   2 H2O, water [chloroplast] + 4 H+, proton [chloroplast] + 4 Photon [chloroplast] + 2 Plastoquinone-9 [chloroplast] + 0.00847227 prot_G00024 [chloroplast] + 0.00585607 prot_G00137 [chloroplast] + 0.00852701 prot_G00232 [chloroplast] + 0.0043989 prot_G00284 [chloroplast] + 0.00411388 prot_G00503 [chloroplast] + 0.00354605 prot_G00579 [chloroplast] + 0.0105973 prot_G00800 [chloroplast] + 0.00334461 prot_G00816 [chloroplast] + 0.00721216 prot_G01079 [chloroplast] + 0.0118793 prot_G01575 [chloroplast] + 0.0266649 prot_G01698 [chloroplast] + 0.0033811 prot_G01722 [chloroplast] + 0.0170967 prot_G01731 [chloroplast] + 0.0144323 prot_P56761 [chloroplast] + 0.00342562 prot_P56779 [chloroplast] + 0.00150243 prot_P56781 [chloroplast] + 0.0025454 prot_P56782 [chloroplast] + 0.00239724 prot_P56790 [chloroplast] + 0.00163125 prot_P60129 [chloroplast] + 0.00139477 prot_P61839 [chloroplast] + 0.00161446 prot_P62095 [chloroplast] + 0.00152104 prot_P62100 [chloroplast] + 0.00138054 prot_P62109 [chloroplast] + 0.00172321 prot_P62113 [chloroplast] -> O2, oxygen [chloroplast] + 4 H+, proton [thylakoidLumen] + 2 Plastoquinol-9 [chloroplast]
   Genes: ATTanz_1_CG10110 and ATTanz_1_CG10540 and ATTanz_1_CG11450 and ATTanz_1_CG11460 and ATTanz_1_1G15490 and ATTanz_1_1G42390 and ATTanz_1_1G59910 and ATTanz_1_1G70640 and ATTanz_1_2G14190 and ATTanz_1_2G29960 and ATTanz_1_3G30260 and ATTanz_1_3G46540 and ATTanz_1_4G28350 and AtCg00070 and AtCg00080 and AtCg00220 and AtCg00270 and AtCg00300 and AtCg00550 and AtCg00560 and AtCg00570 and AtCg00580 and AtCg00690 and AtCg00700

1886. photosystem II (PSII_h_EXP_2636), EC 1.10.3.9
   2 H2O, water [chloroplast] + 4 H+, proton [chloroplast] + 4 Photon [chloroplast] + 2 Plastoquinone-9 [chloroplast] + 0.00847227 prot_G00024 [chloroplast] + 0.00585607 prot_G00137 [chloroplast] + 0.00852701 prot_G00232 [chloroplast] + 0.0043989 prot_G00284 [chloroplast] + 0.00411388 prot_G00503 [chloroplast] + 0.00354605 prot_G00579 [chloroplast] + 0.0105973 prot_G00800 [chloroplast] + 0.00334461 prot_G00816 [chloroplast] + 0.00721216 prot_G01079 [chloroplast] + 0.0118793 prot_G01575 [chloroplast] + 0.0033811 prot_G01684 [chloroplast] + 0.0170967 prot_G01731 [chloroplast] + 0.014829 prot_G01779 [chloroplast] + 0.0144323 prot_P56761 [chloroplast] + 0.00342562 prot_P56779 [chloroplast] + 0.00150243 prot_P56781 [chloroplast] + 0.0025454 prot_P56782 [chloroplast] + 0.00239724 prot_P56790 [chloroplast] + 0.00163125 prot_P60129 [chloroplast] + 0.00139477 prot_P61839 [chloroplast] + 0.00161446 prot_P62095 [chloroplast] + 0.00152104 prot_P62100 [chloroplast] + 0.00138054 prot_P62109 [chloroplast] + 0.00172321 prot_P62113 [chloroplast] -> O2, oxygen [chloroplast] + 4 H+, proton [thylakoidLumen] + 2 Plastoquinol-9 [chloroplast]
   Genes: ATTanz_1_CG10110 and ATTanz_1_CG10430 and ATTanz_1_CG11450 and ATTanz_1_CG11570 and ATTanz_1_1G15490 and ATTanz_1_1G42390 and ATTanz_1_1G59910 and ATTanz_1_1G70640 and ATTanz_1_2G14190 and ATTanz_1_2G29960 and ATTanz_1_3G30260 and ATTanz_1_3G46540 and ATTanz_1_4G28350 and AtCg00070 and AtCg00080 and AtCg00220 and AtCg00270 and AtCg00300 and AtCg00550 and AtCg00560 and AtCg00570 and AtCg00580 and AtCg00690 and AtCg00700

1887. photosystem II (PSII_h_EXP_2637), EC 1.10.3.9
   2 H2O, water [chloroplast] + 4 H+, proton [chloroplast] + 4 Photon [chloroplast] + 2 Plastoquinone-9 [chloroplast] + 0.00847227 prot_G00024 [chloroplast] + 0.00585607 prot_G00137 [chloroplast] + 0.00852701 prot_G00232 [chloroplast] + 0.0043989 prot_G00284 [chloroplast] + 0.00411388 prot_G00503 [chloroplast] + 0.00354605 prot_G00579 [chloroplast] + 0.0105973 prot_G00800 [chloroplast] + 0.00334461 prot_G00816 [chloroplast] + 0.00721216 prot_G01079 [chloroplast] + 0.0266649 prot_G01619 [chloroplast] + 0.0033811 prot_G01684 [chloroplast] + 0.0118793 prot_G01726 [chloroplast] + 0.0170967 prot_G01731 [chloroplast] + 0.0144323 prot_P56761 [chloroplast] + 0.00342562 prot_P56779 [chloroplast] + 0.00150243 prot_P56781 [chloroplast] + 0.0025454 prot_P56782 [chloroplast] + 0.00239724 prot_P56790 [chloroplast] + 0.00163125 prot_P60129 [chloroplast] + 0.00139477 prot_P61839 [chloroplast] + 0.00161446 prot_P62095 [chloroplast] + 0.00152104 prot_P62100 [chloroplast] + 0.00138054 prot_P62109 [chloroplast] + 0.00172321 prot_P62113 [chloroplast] -> O2, oxygen [chloroplast] + 4 H+, proton [thylakoidLumen] + 2 Plastoquinol-9 [chloroplast]
   Genes: ATTanz_1_CG10040 and ATTanz_1_CG10500 and ATTanz_1_CG11450 and ATTanz_1_CG11570 and ATTanz_1_1G15490 and ATTanz_1_1G42390 and ATTanz_1_1G59910 and ATTanz_1_1G70640 and ATTanz_1_2G14190 and ATTanz_1_2G29960 and ATTanz_1_3G30260 and ATTanz_1_3G46540 and ATTanz_1_4G28350 and AtCg00070 and AtCg00080 and AtCg00220 and AtCg00270 and AtCg00300 and AtCg00550 and AtCg00560 and AtCg00570 and AtCg00580 and AtCg00690 and AtCg00700

1888. photosystem II (PSII_h_EXP_2638), EC 1.10.3.9
   2 H2O, water [chloroplast] + 4 H+, proton [chloroplast] + 4 Photon [chloroplast] + 2 Plastoquinone-9 [chloroplast] + 0.00847227 prot_G00024 [chloroplast] + 0.00585607 prot_G00137 [chloroplast] + 0.00852701 prot_G00232 [chloroplast] + 0.0043989 prot_G00284 [chloroplast] + 0.00411388 prot_G00503 [chloroplast] + 0.00354605 prot_G00579 [chloroplast] + 0.0105973 prot_G00800 [chloroplast] + 0.00334461 prot_G00816 [chloroplast] + 0.00721216 prot_G01079 [chloroplast] + 0.0106965 prot_G01588 [chloroplast] + 0.0170967 prot_G01601 [chloroplast] + 0.0033811 prot_G01684 [chloroplast] + 0.0266649 prot_G01696 [chloroplast] + 0.0144323 prot_P56761 [chloroplast] + 0.00342562 prot_P56779 [chloroplast] + 0.00150243 prot_P56781 [chloroplast] + 0.0025454 prot_P56782 [chloroplast] + 0.00239724 prot_P56790 [chloroplast] + 0.00163125 prot_P60129 [chloroplast] + 0.00139477 prot_P61839 [chloroplast] + 0.00161446 prot_P62095 [chloroplast] + 0.00152104 prot_P62100 [chloroplast] + 0.00138054 prot_P62109 [chloroplast] + 0.00172321 prot_P62113 [chloroplast] -> O2, oxygen [chloroplast] + 4 H+, proton [thylakoidLumen] + 2 Plastoquinol-9 [chloroplast]
   Genes: ATTanz_1_CG10360 and ATTanz_1_CG10590 and ATTanz_1_CG11030 and ATTanz_1_CG11570 and ATTanz_1_1G15490 and ATTanz_1_1G42390 and ATTanz_1_1G59910 and ATTanz_1_1G70640 and ATTanz_1_2G14190 and ATTanz_1_2G29960 and ATTanz_1_3G30260 and ATTanz_1_3G46540 and ATTanz_1_4G28350 and AtCg00070 and AtCg00080 and AtCg00220 and AtCg00270 and AtCg00300 and AtCg00550 and AtCg00560 and AtCg00570 and AtCg00580 and AtCg00690 and AtCg00700

1889. photosystem II (PSII_h_EXP_2639), EC 1.10.3.9
   2 H2O, water [chloroplast] + 4 H+, proton [chloroplast] + 4 Photon [chloroplast] + 2 Plastoquinone-9 [chloroplast] + 0.00847227 prot_G00024 [chloroplast] + 0.00585607 prot_G00137 [chloroplast] + 0.00852701 prot_G00232 [chloroplast] + 0.0043989 prot_G00284 [chloroplast] + 0.00411388 prot_G00503 [chloroplast] + 0.00354605 prot_G00579 [chloroplast] + 0.0105973 prot_G00800 [chloroplast] + 0.00334461 prot_G00816 [chloroplast] + 0.00721216 prot_G01079 [chloroplast] + 0.0118793 prot_G01589 [chloroplast] + 0.0266649 prot_G01698 [chloroplast] + 0.0033811 prot_G01765 [chloroplast] + 0.0167511 prot_G01767 [chloroplast] + 0.0144323 prot_P56761 [chloroplast] + 0.00342562 prot_P56779 [chloroplast] + 0.00150243 prot_P56781 [chloroplast] + 0.0025454 prot_P56782 [chloroplast] + 0.00239724 prot_P56790 [chloroplast] + 0.00163125 prot_P60129 [chloroplast] + 0.00139477 prot_P61839 [chloroplast] + 0.00161446 prot_P62095 [chloroplast] + 0.00152104 prot_P62100 [chloroplast] + 0.00138054 prot_P62109 [chloroplast] + 0.00172321 prot_P62113 [chloroplast] -> O2, oxygen [chloroplast] + 4 H+, proton [thylakoidLumen] + 2 Plastoquinol-9 [chloroplast]
   Genes: ATTanz_1_CG10300 and ATTanz_1_CG10540 and ATTanz_1_CG11350 and ATTanz_1_CG11360 and ATTanz_1_1G15490 and ATTanz_1_1G42390 and ATTanz_1_1G59910 and ATTanz_1_1G70640 and ATTanz_1_2G14190 and ATTanz_1_2G29960 and ATTanz_1_3G30260 and ATTanz_1_3G46540 and ATTanz_1_4G28350 and AtCg00070 and AtCg00080 and AtCg00220 and AtCg00270 and AtCg00300 and AtCg00550 and AtCg00560 and AtCg00570 and AtCg00580 and AtCg00690 and AtCg00700

1890. photosystem II (PSII_h_EXP_264), EC 1.10.3.9
   2 H2O, water [chloroplast] + 4 H+, proton [chloroplast] + 4 Photon [chloroplast] + 2 Plastoquinone-9 [chloroplast] + 0.00847227 prot_G00024 [chloroplast] + 0.00585607 prot_G00137 [chloroplast] + 0.00852701 prot_G00232 [chloroplast] + 0.0043989 prot_G00284 [chloroplast] + 0.00411388 prot_G00503 [chloroplast] + 0.00354605 prot_G00579 [chloroplast] + 0.00334461 prot_G00816 [chloroplast] + 0.00721216 prot_G01079 [chloroplast] + 0.0106338 prot_G01365 [chloroplast] + 0.0106965 prot_G01588 [chloroplast] + 0.0033811 prot_G01722 [chloroplast] + 0.0167511 prot_G01767 [chloroplast] + 0.014829 prot_G01779 [chloroplast] + 0.0144323 prot_P56761 [chloroplast] + 0.00342562 prot_P56779 [chloroplast] + 0.00150243 prot_P56781 [chloroplast] + 0.0025454 prot_P56782 [chloroplast] + 0.00239724 prot_P56790 [chloroplast] + 0.00163125 prot_P60129 [chloroplast] + 0.00139477 prot_P61839 [chloroplast] + 0.00161446 prot_P62095 [chloroplast] + 0.00152104 prot_P62100 [chloroplast] + 0.00138054 prot_P62109 [chloroplast] + 0.00172321 prot_P62113 [chloroplast] -> O2, oxygen [chloroplast] + 4 H+, proton [thylakoidLumen] + 2 Plastoquinol-9 [chloroplast]
   Genes: ATTanz_1_CG10360 and ATTanz_1_CG10430 and ATTanz_1_CG11350 and ATTanz_1_CG11460 and ATTanz_1_1G15490 and ATTanz_1_1G42390 and ATTanz_1_1G59910 and ATTanz_1_1G70640 and ATTanz_1_2G14190 and ATTanz_1_2G29960 and ATTanz_1_3G30260 and ATTanz_1_4G28350 and ATTanz_1_5G66040 and AtCg00070 and AtCg00080 and AtCg00220 and AtCg00270 and AtCg00300 and AtCg00550 and AtCg00560 and AtCg00570 and AtCg00580 and AtCg00690 and AtCg00700

1891. photosystem II (PSII_h_EXP_2640), EC 1.10.3.9
   2 H2O, water [chloroplast] + 4 H+, proton [chloroplast] + 4 Photon [chloroplast] + 2 Plastoquinone-9 [chloroplast] + 0.00847227 prot_G00024 [chloroplast] + 0.00585607 prot_G00137 [chloroplast] + 0.00852701 prot_G00232 [chloroplast] + 0.0043989 prot_G00284 [chloroplast] + 0.00411388 prot_G00503 [chloroplast] + 0.00354605 prot_G00579 [chloroplast] + 0.0105973 prot_G00800 [chloroplast] + 0.00334461 prot_G00816 [chloroplast] + 0.00721216 prot_G01079 [chloroplast] + 0.0118793 prot_G01589 [chloroplast] + 0.0033811 prot_G01664 [chloroplast] + 0.0266649 prot_G01698 [chloroplast] + 0.0170967 prot_G01731 [chloroplast] + 0.0144323 prot_P56761 [chloroplast] + 0.00342562 prot_P56779 [chloroplast] + 0.00150243 prot_P56781 [chloroplast] + 0.0025454 prot_P56782 [chloroplast] + 0.00239724 prot_P56790 [chloroplast] + 0.00163125 prot_P60129 [chloroplast] + 0.00139477 prot_P61839 [chloroplast] + 0.00161446 prot_P62095 [chloroplast] + 0.00152104 prot_P62100 [chloroplast] + 0.00138054 prot_P62109 [chloroplast] + 0.00172321 prot_P62113 [chloroplast] -> O2, oxygen [chloroplast] + 4 H+, proton [thylakoidLumen] + 2 Plastoquinol-9 [chloroplast]
   Genes: ATTanz_1_CG10300 and ATTanz_1_CG10540 and ATTanz_1_CG11260 and ATTanz_1_CG11450 and ATTanz_1_1G15490 and ATTanz_1_1G42390 and ATTanz_1_1G59910 and ATTanz_1_1G70640 and ATTanz_1_2G14190 and ATTanz_1_2G29960 and ATTanz_1_3G30260 and ATTanz_1_3G46540 and ATTanz_1_4G28350 and AtCg00070 and AtCg00080 and AtCg00220 and AtCg00270 and AtCg00300 and AtCg00550 and AtCg00560 and AtCg00570 and AtCg00580 and AtCg00690 and AtCg00700

1892. photosystem II (PSII_h_EXP_2641), EC 1.10.3.9
   2 H2O, water [chloroplast] + 4 H+, proton [chloroplast] + 4 Photon [chloroplast] + 2 Plastoquinone-9 [chloroplast] + 0.00847227 prot_G00024 [chloroplast] + 0.00585607 prot_G00137 [chloroplast] + 0.00852701 prot_G00232 [chloroplast] + 0.0043989 prot_G00284 [chloroplast] + 0.00411388 prot_G00503 [chloroplast] + 0.00354605 prot_G00579 [chloroplast] + 0.0105973 prot_G00800 [chloroplast] + 0.00334461 prot_G00816 [chloroplast] + 0.00721216 prot_G01079 [chloroplast] + 0.0118793 prot_G01589 [chloroplast] + 0.0170967 prot_G01673 [chloroplast] + 0.0266649 prot_G01698 [chloroplast] + 0.0033811 prot_G01722 [chloroplast] + 0.0144323 prot_P56761 [chloroplast] + 0.00342562 prot_P56779 [chloroplast] + 0.00150243 prot_P56781 [chloroplast] + 0.0025454 prot_P56782 [chloroplast] + 0.00239724 prot_P56790 [chloroplast] + 0.00163125 prot_P60129 [chloroplast] + 0.00139477 prot_P61839 [chloroplast] + 0.00161446 prot_P62095 [chloroplast] + 0.00152104 prot_P62100 [chloroplast] + 0.00138054 prot_P62109 [chloroplast] + 0.00172321 prot_P62113 [chloroplast] -> O2, oxygen [chloroplast] + 4 H+, proton [thylakoidLumen] + 2 Plastoquinol-9 [chloroplast]
   Genes: ATTanz_1_CG10300 and ATTanz_1_CG10540 and ATTanz_1_CG11250 and ATTanz_1_CG11460 and ATTanz_1_1G15490 and ATTanz_1_1G42390 and ATTanz_1_1G59910 and ATTanz_1_1G70640 and ATTanz_1_2G14190 and ATTanz_1_2G29960 and ATTanz_1_3G30260 and ATTanz_1_3G46540 and ATTanz_1_4G28350 and AtCg00070 and AtCg00080 and AtCg00220 and AtCg00270 and AtCg00300 and AtCg00550 and AtCg00560 and AtCg00570 and AtCg00580 and AtCg00690 and AtCg00700

1893. photosystem II (PSII_h_EXP_2642), EC 1.10.3.9
   2 H2O, water [chloroplast] + 4 H+, proton [chloroplast] + 4 Photon [chloroplast] + 2 Plastoquinone-9 [chloroplast] + 0.00847227 prot_G00024 [chloroplast] + 0.00585607 prot_G00137 [chloroplast] + 0.00852701 prot_G00232 [chloroplast] + 0.0043989 prot_G00284 [chloroplast] + 0.00411388 prot_G00503 [chloroplast] + 0.00354605 prot_G00579 [chloroplast] + 0.0105973 prot_G00800 [chloroplast] + 0.00334461 prot_G00816 [chloroplast] + 0.00721216 prot_G01079 [chloroplast] + 0.0118793 prot_G01589 [chloroplast] + 0.0170967 prot_G01673 [chloroplast] + 0.0033811 prot_G01684 [chloroplast] + 0.014829 prot_G01779 [chloroplast] + 0.0144323 prot_P56761 [chloroplast] + 0.00342562 prot_P56779 [chloroplast] + 0.00150243 prot_P56781 [chloroplast] + 0.0025454 prot_P56782 [chloroplast] + 0.00239724 prot_P56790 [chloroplast] + 0.00163125 prot_P60129 [chloroplast] + 0.00139477 prot_P61839 [chloroplast] + 0.00161446 prot_P62095 [chloroplast] + 0.00152104 prot_P62100 [chloroplast] + 0.00138054 prot_P62109 [chloroplast] + 0.00172321 prot_P62113 [chloroplast] -> O2, oxygen [chloroplast] + 4 H+, proton [thylakoidLumen] + 2 Plastoquinol-9 [chloroplast]
   Genes: ATTanz_1_CG10300 and ATTanz_1_CG10430 and ATTanz_1_CG11250 and ATTanz_1_CG11570 and ATTanz_1_1G15490 and ATTanz_1_1G42390 and ATTanz_1_1G59910 and ATTanz_1_1G70640 and ATTanz_1_2G14190 and ATTanz_1_2G29960 and ATTanz_1_3G30260 and ATTanz_1_3G46540 and ATTanz_1_4G28350 and AtCg00070 and AtCg00080 and AtCg00220 and AtCg00270 and AtCg00300 and AtCg00550 and AtCg00560 and AtCg00570 and AtCg00580 and AtCg00690 and AtCg00700

1894. photosystem II (PSII_h_EXP_2643), EC 1.10.3.9
   2 H2O, water [chloroplast] + 4 H+, proton [chloroplast] + 4 Photon [chloroplast] + 2 Plastoquinone-9 [chloroplast] + 0.00847227 prot_G00024 [chloroplast] + 0.00585607 prot_G00137 [chloroplast] + 0.00852701 prot_G00232 [chloroplast] + 0.0043989 prot_G00284 [chloroplast] + 0.00411388 prot_G00503 [chloroplast] + 0.00354605 prot_G00579 [chloroplast] + 0.0105973 prot_G00800 [chloroplast] + 0.00334461 prot_G00816 [chloroplast] + 0.00721216 prot_G01079 [chloroplast] + 0.0170967 prot_G01673 [chloroplast] + 0.0033811 prot_G01684 [chloroplast] + 0.0266649 prot_G01698 [chloroplast] + 0.0118793 prot_G01706 [chloroplast] + 0.0144323 prot_P56761 [chloroplast] + 0.00342562 prot_P56779 [chloroplast] + 0.00150243 prot_P56781 [chloroplast] + 0.0025454 prot_P56782 [chloroplast] + 0.00239724 prot_P56790 [chloroplast] + 0.00163125 prot_P60129 [chloroplast] + 0.00139477 prot_P61839 [chloroplast] + 0.00161446 prot_P62095 [chloroplast] + 0.00152104 prot_P62100 [chloroplast] + 0.00138054 prot_P62109 [chloroplast] + 0.00172321 prot_P62113 [chloroplast] -> O2, oxygen [chloroplast] + 4 H+, proton [thylakoidLumen] + 2 Plastoquinol-9 [chloroplast]
   Genes: ATTanz_1_CG10190 and ATTanz_1_CG10540 and ATTanz_1_CG11250 and ATTanz_1_CG11570 and ATTanz_1_1G15490 and ATTanz_1_1G42390 and ATTanz_1_1G59910 and ATTanz_1_1G70640 and ATTanz_1_2G14190 and ATTanz_1_2G29960 and ATTanz_1_3G30260 and ATTanz_1_3G46540 and ATTanz_1_4G28350 and AtCg00070 and AtCg00080 and AtCg00220 and AtCg00270 and AtCg00300 and AtCg00550 and AtCg00560 and AtCg00570 and AtCg00580 and AtCg00690 and AtCg00700

1895. photosystem II (PSII_h_EXP_2644), EC 1.10.3.9
   2 H2O, water [chloroplast] + 4 H+, proton [chloroplast] + 4 Photon [chloroplast] + 2 Plastoquinone-9 [chloroplast] + 0.00847227 prot_G00024 [chloroplast] + 0.00585607 prot_G00137 [chloroplast] + 0.00852701 prot_G00232 [chloroplast] + 0.0043989 prot_G00284 [chloroplast] + 0.00411388 prot_G00503 [chloroplast] + 0.00354605 prot_G00579 [chloroplast] + 0.0105973 prot_G00800 [chloroplast] + 0.00334461 prot_G00816 [chloroplast] + 0.00721216 prot_G01079 [chloroplast] + 0.0033811 prot_G01684 [chloroplast] + 0.0266649 prot_G01696 [chloroplast] + 0.0118793 prot_G01726 [chloroplast] + 0.0167511 prot_G01767 [chloroplast] + 0.0144323 prot_P56761 [chloroplast] + 0.00342562 prot_P56779 [chloroplast] + 0.00150243 prot_P56781 [chloroplast] + 0.0025454 prot_P56782 [chloroplast] + 0.00239724 prot_P56790 [chloroplast] + 0.00163125 prot_P60129 [chloroplast] + 0.00139477 prot_P61839 [chloroplast] + 0.00161446 prot_P62095 [chloroplast] + 0.00152104 prot_P62100 [chloroplast] + 0.00138054 prot_P62109 [chloroplast] + 0.00172321 prot_P62113 [chloroplast] -> O2, oxygen [chloroplast] + 4 H+, proton [thylakoidLumen] + 2 Plastoquinol-9 [chloroplast]
   Genes: ATTanz_1_CG10040 and ATTanz_1_CG10590 and ATTanz_1_CG11350 and ATTanz_1_CG11570 and ATTanz_1_1G15490 and ATTanz_1_1G42390 and ATTanz_1_1G59910 and ATTanz_1_1G70640 and ATTanz_1_2G14190 and ATTanz_1_2G29960 and ATTanz_1_3G30260 and ATTanz_1_3G46540 and ATTanz_1_4G28350 and AtCg00070 and AtCg00080 and AtCg00220 and AtCg00270 and AtCg00300 and AtCg00550 and AtCg00560 and AtCg00570 and AtCg00580 and AtCg00690 and AtCg00700

1896. photosystem II (PSII_h_EXP_2645), EC 1.10.3.9
   2 H2O, water [chloroplast] + 4 H+, proton [chloroplast] + 4 Photon [chloroplast] + 2 Plastoquinone-9 [chloroplast] + 0.00847227 prot_G00024 [chloroplast] + 0.00585607 prot_G00137 [chloroplast] + 0.00852701 prot_G00232 [chloroplast] + 0.0043989 prot_G00284 [chloroplast] + 0.00411388 prot_G00503 [chloroplast] + 0.00354605 prot_G00579 [chloroplast] + 0.0105973 prot_G00800 [chloroplast] + 0.00334461 prot_G00816 [chloroplast] + 0.00721216 prot_G01079 [chloroplast] + 0.0118793 prot_G01589 [chloroplast] + 0.0170967 prot_G01731 [chloroplast] + 0.0033811 prot_G01765 [chloroplast] + 0.014829 prot_G01779 [chloroplast] + 0.0144323 prot_P56761 [chloroplast] + 0.00342562 prot_P56779 [chloroplast] + 0.00150243 prot_P56781 [chloroplast] + 0.0025454 prot_P56782 [chloroplast] + 0.00239724 prot_P56790 [chloroplast] + 0.00163125 prot_P60129 [chloroplast] + 0.00139477 prot_P61839 [chloroplast] + 0.00161446 prot_P62095 [chloroplast] + 0.00152104 prot_P62100 [chloroplast] + 0.00138054 prot_P62109 [chloroplast] + 0.00172321 prot_P62113 [chloroplast] -> O2, oxygen [chloroplast] + 4 H+, proton [thylakoidLumen] + 2 Plastoquinol-9 [chloroplast]
   Genes: ATTanz_1_CG10300 and ATTanz_1_CG10430 and ATTanz_1_CG11360 and ATTanz_1_CG11450 and ATTanz_1_1G15490 and ATTanz_1_1G42390 and ATTanz_1_1G59910 and ATTanz_1_1G70640 and ATTanz_1_2G14190 and ATTanz_1_2G29960 and ATTanz_1_3G30260 and ATTanz_1_3G46540 and ATTanz_1_4G28350 and AtCg00070 and AtCg00080 and AtCg00220 and AtCg00270 and AtCg00300 and AtCg00550 and AtCg00560 and AtCg00570 and AtCg00580 and AtCg00690 and AtCg00700